Pyrimidine synthesis in Lactobacillus reuteri SD2112, ATCC 55730
Subsystem of AGORA 1.03 Lactobacillus reuteri SD2112, ATCC 55730, a genome-scale metabolic model of Lactobacillus reuteri SD2112, ATCC 55730. It holds 25 reactions and 16 genes.

reaction | equation | compartment | EC | gene rule | PMID
CBPS: Carbamoyl-Phosphate Synthase (Glutamine-Hydrolysing) | 2 ATP + L-glutamine + H2O + Bicarbonate => 2 ADP + Carbamoyl phosphate + L-glutamate(1-) + 2 H+ + phosphate | cytosol | 6.3.5.5 | (491077.3.peg.1795 and 491077.3.peg.1796) or 491077.3.peg.2009 or (491077.3.peg.339 and 491077.3.peg.340) | -
ASPCT: aspartate carbamoyltransferase | L-aspartate(1-) + Carbamoyl phosphate => N-Carbamoyl-L-aspartate + H+ + phosphate | cytosol | 2.1.3.2 | 491077.3.peg.383 | -
DHORTS: Dihydroorotase | (S)-dihydroorotate + H2O <=> N-Carbamoyl-L-aspartate + H+ | cytosol | 3.5.2.3 | 491077.3.peg.384 | -
CTPS2: CTP Synthase (Glutamine) | ATP + L-glutamine + H2O + UTP => ADP + CTP + L-glutamate(1-) + 2 H+ + phosphate | cytosol | 6.3.4.2 | 491077.3.peg.1083 | -
DHORD2: dihydoorotic acid dehydrogenase (quinone8) | (S)-dihydroorotate + Ubiquinone-8 => Orotate + Ubiquinol-8 | cytosol | - | 491077.3.peg.385 | -
OROTPT: Orotidine-5-phosphate pyrophosphate phosphoribosyltransferase | Orotate + 5-Phospho-alpha-D-ribose 1-diphosphate => Orotidine 5-phosphate + Diphosphate | cytosol | - | 491077.3.peg.387 | -
OMPDC: Orotidine-5-Phosphate Decarboxylase | H+ + Orotidine 5-phosphate => CO2 + UMP | cytosol | 4.1.1.23 | 491077.3.peg.386 | -
DHORD5: dihydroorotic acid (menaquinone-8) | (S)-dihydroorotate + Menaquinone 8 => Menaquinol 8 + Orotate | cytosol | - | 491077.3.peg.385 | -
DHORDfum: Fumarate dependent DHORD | (S)-dihydroorotate + Fumarate => Orotate + Succinate | cytosol | 1.3.98.1 | - | -
DHORDi: (S)-Dihydroorotateoxygen oxidoreductase | (S)-dihydroorotate + O2 => Hydrogen peroxide + Orotate | cytosol | 1.3.99.11 | 491077.3.peg.385 | -
URIK1: Uridine Kinase (ATP:Uridine) | ATP + Uridine => ADP + H+ + UMP | cytosol | 2.7.1.213, 2.7.1.48 | 491077.3.peg.1259 | -
URIK10: cytidine kinase (dCTP:Cytidine) | Cytidine + dCTP => CMP + dCDP + H+ | cytosol | - | 491077.3.peg.1259 | -
URIK11: cytidine kinase (dUTP:Cytidine) | Cytidine + dUTP => CMP + dUDP + H+ | cytosol | - | 491077.3.peg.1259 | -
URIK12: cytidine kinase (dATP:Cytidine) | Cytidine + dATP => CMP + dADP + H+ | cytosol | - | 491077.3.peg.1259 | -
URIK13: cytidine kinase (dGTP:Cytidine) | Cytidine + dGTP => CMP + dGDP + H+ | cytosol | - | 491077.3.peg.1259 | -
URIK14: cytidine kinase (dTTP:Cytidine) | Cytidine + dTTP => CMP + dTDP + H+ | cytosol | - | 491077.3.peg.1259 | -
URIK2: uridine kinase (GTP:Uridine) | GTP + Uridine => GDP + H+ + UMP | cytosol | 2.7.1.48 | 491077.3.peg.1259 | -
URIK3: Urik3 | ITP(3-) + Uridine => H+ + IDP(3-) + UMP | cytosol | 2.7.1.48 | 491077.3.peg.1259 | -
URIK4: uridine kinase (UTP:Uridine) | Uridine + UTP => H+ + UDP + UMP | cytosol | - | 491077.3.peg.1259 | -
URIK5: uridine kinase (dCTP:Uridine) | dCTP + Uridine => dCDP + H+ + UMP | cytosol | - | 491077.3.peg.1259 | -
URIK6: uridine kinase (dUTP:Uridine) | dUTP + Uridine => dUDP + H+ + UMP | cytosol | - | 491077.3.peg.1259 | -
URIK7: uridine kinase (dATP:Uridine) | dATP + Uridine => dADP + H+ + UMP | cytosol | - | 491077.3.peg.1259 | -
URIK8: uridine kinase (dGTP:Uridine) | dGTP + Uridine => dGDP + H+ + UMP | cytosol | - | 491077.3.peg.1259 | -
URIK9: uridine kinase (dTTP:Uridine) | dTTP + Uridine => dTDP + H+ + UMP | cytosol | - | 491077.3.peg.1259 | -
YUMPS: yUMP synthetase | alpha-D-Ribose 5-phosphate + uracil <=> H2O + Pseudouridine 5-phosphate | cytosol | - | (491077.3.peg.1797 and 491077.3.peg.773) or (491077.3.peg.624 and 491077.3.peg.722) | -